Transport, extracellular in an organism or community that the file does not name
Subsystem of sc_annotated_hierarchical (weilandtd/flux-transfomer), a genome-scale metabolic model of an organism or community that the file does not name. It holds 24 reactions.
The model file names no subsystems; reactions are grouped by the subsystem or pathway that their identifiers have in BiGG, VMH, KEGG or MetaCyc, so a group may be only a fragment of its pathway.

1. Transport of 2-Oxoadipate by Alpha-Ketoglutarate Antiport (2OXOADPt_c_m)
   2-oxoadipic acid [mitochondrion] + 2-oxoglutarate [cytosol] -> 2-oxoadipic acid [cytosol] + 2-oxoglutarate [mitochondrion]

2. ATPase  cytosolic (ATPS_m), EC 3.6.1.15, 3.6.1.3, 3.6.1.5
   3 ADP [mitochondrion] + 10 H+ [cytosol] + 3 phosphate [mitochondrion] -> 3 ATP [mitochondrion] + 3 H2O [mitochondrion] + 7 H+ [mitochondrion]

3. Calcium (Ca+2) transport via diffusion (extracellular to periplasm) (CA2t_c_e), EC 3.6.3.8
   Calcium ion [extracellular space] -> Calcium ion [cytosol]

4. CO2 transporter via diffusion (CO2t_c_e)
   CO2 [cytosol] <-> CO2 [extracellular space]

5. CO2 transporter via diffusion (CO2t_c_m)
   CO2 [cytosol] <-> CO2 [mitochondrion]

6. CU2t_c_e
   Copper(II) ion [extracellular space] -> Copper(II) ion [cytosol]

7. Iron  II  transport (FE2t_c_e)
   iron [extracellular space] -> iron [cytosol]

8. H2O transport via diffusion (H2Ot_c_e)
   H2O [cytosol] -> H2O [extracellular space]

9. H2O transport via diffusion (H2Ot_c_m)
   H2O [mitochondrion] -> H2O [cytosol]

10. Proton diffusion (Ht_c_e)
   H+ [cytosol] -> H+ [extracellular space]

11. Proton diffusion (Ht_c_m)
   H+ [cytosol] -> H+ [mitochondrion]

12. Ammonia reversible transport (NH4t_c_e)
   ammonium [extracellular space] -> ammonium [cytosol]

13. Ammonia reversible transport (NH4t_c_m)
   ammonium [mitochondrion] -> ammonium [cytosol]

14. O2 transport  diffusion (O2t_c_e)
   oxygen [extracellular space] -> oxygen [cytosol]

15. O2 transport  diffusion (O2t_c_m)
   oxygen [cytosol] -> oxygen [mitochondrion]

16. MALt2_m
   (S)-malate [cytosol] + phosphate [mitochondrion] -> (S)-malate [mitochondrion] + phosphate [cytosol]

17. Glycerol transport via channel (GLYCt_c_e)
   glycerol [cytosol] -> glycerol [extracellular space]

18. GLYC3Pt_c_m
   glycerol 3-phosphate [cytosol] <-> glycerol 3-phosphate [mitochondrion]

19. Ethanol reversible transport (ETOHt_c_m)
   ethanol [mitochondrion] -> ethanol [cytosol]

20. Ethanol reversible transport (ETOHt_c_e)
   ethanol [cytosol] -> ethanol [extracellular space]

21. Acetaldehyde reversible transport (ACALDt_c_m)
   acetaldehyde [cytosol] -> acetaldehyde [mitochondrion]

22. Glycinetransport viafacilitatediffusion (GLYt_c_m)
   L-glycine [cytosol] <-> L-glycine [mitochondrion]

23. Formate transport via diffusion (FORt_c_m)
   formate [mitochondrion] <-> formate [cytosol]

24. Transport by Monocarboxylate Transporter-2 into Extracellular Space (2OBUTt_c_m)
   2-oxobutanoate [cytosol] <-> 2-oxobutanoate [mitochondrion]